One subsystem of Path2Models BMID000000142842, a genome-scale metabolic model of Thiocystis violascens (strain ATCC 17096 / DSM 198 / 6111): 1 reaction and 3 genes.
The model assigns no subsystems; reactions are grouped by the KEGG pathway of their KEGG reaction, so a group may be only a fragment of its pathway. Arrows are two-way because the pipeline did not curate directions.

reaction | equation | compartment | EC | gene rule | PMID
Urea amidohydrolase | 2 H(+) + urea + H2O <-> CO(2) + 2 NH4(+) | intracellular | 3.5.1.5 | Thivi_2083 or Thivi_2084 or Thivi_2085 | -

Subsystem: Atrazine degradation